# De Novo Triacylglycerol Biosynthesis TG(20:0/22:5(7Z,10Z,13Z,16Z,19Z)/18:3(9Z,12Z,15Z)) (SMP0153025, PW154694)

Organism: Bos taurus
Category: Metabolite Pathway / Metabolic
Propagated by homology from SMP0019449

## Summary
A triglyceride (TG, triacylglycerol, TAG, or triacylglyceride) is an ester derived from glycerol and three fatty acids. Triglycerides are the main constituents of body fat in humans and other animals, as well as vegetable fat. They are also present in the blood to enable the bidirectional transference of adipose fat and blood glucose from the liver, and are a major component of human skin oils. (Wikipedia) De novo biosynthesis of triglycerides is also known as the phosphatidic acid pathway, and it is mainly associated with the liver and adipose tissue. All membrane-localized enzymes are coloured dark green in the image. First, dihydroxyacetone phosphate (or glycerone phosphate) from glycolysis is used by the cytosolic enzyme glycerol-3-phosphate dehydrogenase [NAD(+)] to synthesize sn-glycerol 3-phosphate. Second, the mitochondrial outer membrane enzyme glycerol-3-phosphate acyltransferase esterifies an acyl-group to the sn-1 position of sn-glycerol 3-phosphate to form 1-acyl-sn-glycerol 3-phosphate (lysophosphatidic acid or LPA). The next three steps are localized to the endoplasmic reticulum membrane. The enzyme 1-acyl-sn-glycerol-3-phosphate acyltransferase converts LPA into phosphatidic acid (1,2-diacyl-sn-glycerol 3-phosphate) by esterifying an acyl-group to the sn-2 position of the glycerol backbone. Next, magnesium-dependent phosphatidate phosphatase catalyzes the conversion of phosphatidic acid into diacylglycerol. Last, the enzyme diacylglycerol O-acyltransferase synthesizes triacylglycerol from diacylglycerol and a fatty acyl-CoA.

## Reactions among these elements
1. Dihydroxyacetone phosphate + NADH => Glycerol 3-phosphate + NAD; enzyme: Glycerol-3-phosphate dehydrogenase [NAD(+)], cytoplasmic (GPD1)
2. Eicosanoyl-CoA + Glycerol 3-phosphate => Coenzyme A + LysoPA(20:0/0:0); enzyme: Glycerol-3-phosphate acyltransferase (GNPAT)
3. LysoPA(20:0/0:0) + Clupanodonoyl-CoA => Coenzyme A + PA(20:0/22:5(7Z,10Z,13Z,16Z,19Z)); enzyme: 1-Acyl-sn-glycerol-3-phosphate acyltransferase (AGPAT1)
4. PA(20:0/22:5(7Z,10Z,13Z,16Z,19Z)) + Water => DG(20:0/22:5(7Z,10Z,13Z,16Z,19Z)/0:0) + Phosphate; enzyme: Phosphatidate phosphatase
5. DG(20:0/22:5(7Z,10Z,13Z,16Z,19Z)/0:0) + α-Linolenoyl-CoA => TG(20:0/22:5(7Z,10Z,13Z,16Z,19Z)/18:3(9Z,12Z,15Z)) + Coenzyme A; enzyme: Diacylglycerol O-acyltransferase

## Proteins
Glycerol-3-phosphate dehydrogenase [NAD(+)], cytoplasmic (GPD1, Q5EA88)

## Metabolites
Clupanodonoyl-CoA; Coenzyme A; DG(20:0/22:5(7Z,10Z,13Z,16Z,19Z)/0:0); Dihydroxyacetone phosphate; Eicosanoyl-CoA; Glycerol 3-phosphate; Hydrogen Ion; LysoPA(20:0/0:0); NAD; NADH; PA(20:0/22:5(7Z,10Z,13Z,16Z,19Z)); Phosphate; TG(20:0/22:5(7Z,10Z,13Z,16Z,19Z)/18:3(9Z,12Z,15Z)); Water; α-Linolenoyl-CoA

## References
PMID 16305752, PMID 16276094, PMID 11860120, PMID 19393038, PMID 11827942, PMID 12077321